SRR9220598.asm1 (Gibbons-Lab/2021_microbiome_course_data): Glutamate metabolism
Organism: an organism or community that the file does not name
9 reactions and 22 genes.
The model file names no subsystems; reactions are grouped by the subsystem or pathway that their identifiers have in BiGG, VMH, KEGG or MetaCyc, so a group may be only a fragment of its pathway.

- L-Glutamine + H2O => L-Glutamate + Ammonium in the periplasm. Glutaminase (EC 1.4.1.13, 1.4.7.1, 3.5.1.2, 3.5.1.38, 4.3.3.6, 6.3.4.2, 6.3.5.2, 6.3.5.4, 6.3.5.5), encoded by k141_35_47 or k141_45_313.
- N-Acetyl-D-glucosamine 1-phosphate + H+ + UTP <=> Diphosphate + UDP-N-acetyl-D-galactosamine in the cytosol. UDP N acetylglucosamine diphosphorylase (EC 2.7.7.23), encoded by k141_82_26.
- ATP + L-Glutamate + Ammonium => ADP + L-Glutamine + H+ + Phosphate in the cytosol. Glutamine synthetase (EC 6.3.1.2), encoded by k141_25_17 or k141_78_151.
- L-Glutamine + H2O => L-Glutamate + Ammonium in the cytosol. Glutaminase (EC 1.4.1.13, 1.4.7.1, 3.5.1.2, 3.5.1.38, 4.3.3.6, 6.3.4.2, 6.3.5.2, 6.3.5.4, 6.3.5.5), encoded by k141_106_101 or k141_106_55 or k141_159_18 or k141_159_646 or k141_35_47 or k141_45_33 or k141_59_48 or k141_88_87 or k141_88_88.
- L-Glutamate + H+ => 4-Aminobutanoate + CO2 in the cytosol. Glutamate Decarboxylase (EC 4.1.1.15), encoded by k141_0_1 or k141_39_180.
- L-Glutamate + H2O + NAD+ <=> 2-Oxoglutarate + H+ + NADH + Ammonium in the cytosol. Glutamate dehydrogenase  NAD (EC 1.4.1.2, 1.4.1.3, 1.4.1.4), encoded by k141_45_307.
- L-Glutamate + H2O + NADP+ <=> 2-Oxoglutarate + H+ + NADPH + Ammonium in the cytosol. Glutamate dehydrogenase (NADP) (EC 1.4.1.13, 1.4.1.3, 1.4.1.4), encoded by k141_45_307 or (k141_48_126 and k141_48_127).
- 2-Oxoglutarate + L-Glutamine + H+ + NADH => 2 L-Glutamate + NAD+ in the cytosol. Glutamate synthase  NADH2 (EC 1.4.1.14), encoded by k141_106_55 or k141_45_167 or k141_48_126 or (k141_48_126 and k141_48_127) or (k141_126_59 and k141_32_158 and k141_48_126).
- 2-Oxoglutarate + L-Glutamine + H+ + NADPH => 2 L-Glutamate + NADP+ in the cytosol. Glutamate synthase (NADPH) (EC 1.4.1.13), encoded by k141_106_55 or k141_45_167 or k141_48_126 or k141_48_127 or (k141_39_116 and k141_48_126) or (k141_48_126 and k141_48_127).